One subsystem of Path2Models BMID000000142308, a genome-scale metabolic model of Streptococcus pneumoniae serotype 14 (strain INV200): 23 reactions and 9 genes.
The model assigns no subsystems; reactions are grouped by the KEGG pathway of their KEGG reaction, so a group may be only a fragment of its pathway. Arrows are two-way because the pipeline did not curate directions.

1. R03898, EC 4.2.1.35
   H2O + citraconate(2-) <-> D-erythro-3-methylmalate(2-)  (intracellular)
   Genes: SPNINV200_09830

2. (2R,3S)-3-methylmalate:NAD+ oxidoreductase, EC 1.1.1.85, 1.1.1.n5
   NADH(2-) + CO(2) + 2-oxobutanoate <-> D-erythro-3-methylmalate(2-) + NAD(+)  (intracellular)
   Genes: SPNINV200_09810

3. 3-Isopropylmalate:NAD+ oxidoreductase, EC 1.1.1.85
   H(+) + NADH(2-) + (2S)-2-isopropyl-3-oxosuccinate(2-) <-> NAD(+) + (2R,3S)-3-isopropylmalate(2-)  (intracellular)
   Genes: SPNINV200_09810

4. 3-Isopropylmalate hydro-lyase, EC 4.2.1.33
   (2R,3S)-3-isopropylmalate(2-) <-> 2-isopropylmaleate(2-) + H2O  (intracellular)
   Genes: SPNINV200_09830

5. 2-Isopropylmalate hydro-lyase, EC 4.2.1.33
   (2S)-2-isopropylmalate(2-) <-> 2-isopropylmaleate(2-) + H2O  (intracellular)
   Genes: SPNINV200_09830

6. L-leucine:NAD+ oxidoreductase (deaminating), EC 1.4.1.9
   H(+) + NADH(2-) + NH4(+) + 4-methyl-2-oxopentanoate <-> L-leucine zwitterion + H2O + NAD(+)  (intracellular)
   Genes: SPNINV200_07520

7. L-Leucine:2-oxoglutarate aminotransferase, EC 2.6.1.42, 2.6.1.6, 2.6.1.67
   4-methyl-2-oxopentanoate + L-glutamate <-> L-leucine zwitterion + 2-oxoglutarate  (intracellular)
   Genes: SPNINV200_07520

8. L-Valine:2-oxoglutarate aminotransferase, EC 2.6.1.42, 2.6.1.6
   3-methyl-2-oxobutanoate + L-glutamate <-> L-valine zwitterion + 2-oxoglutarate  (intracellular)
   Genes: SPNINV200_07520 or SPNINV200_18050

9. L-Isoleucine:2-oxoglutarate aminotransferase, EC 2.6.1.42, 2.6.1.67
   2-oxoglutarate + L-isoleucine zwitterion <-> (S)-3-methyl-2-oxovalerate + L-glutamate  (intracellular)
   Genes: SPNINV200_07520

10. (R)-2,3-Dihydroxy-3-methylpentanoate hydro-lyase, EC 4.2.1.9
   H2O + (S)-3-methyl-2-oxovalerate <-> (2R,3R)-2,3-dihydroxy-3-methylpentanoate  (intracellular)
   Genes: SPNINV200_19390

11. (R)-2,3-Dihydroxy-3-methylpentanoate:NADP+ oxidoreductase (isomerizing), EC 1.1.1.86
   H(+) + (R)-3-hydroxy-3-methyl-2-oxopentanoate + NADPH <-> (2R,3R)-2,3-dihydroxy-3-methylpentanoate + NADP(+)  (intracellular)
   Genes: SPNINV200_04060

12. (R)-2,3-Dihydroxy-3-methylbutanoate:NADP+ oxidoreductase (isomerizing), EC 1.1.1.86
   H(+) + 3-hydroxy-3-methyl-2-oxobutanoate + NADPH <-> NADP(+) + 2,3-dihydroxy-3-methylbutanoate  (intracellular)
   Genes: SPNINV200_04060

13. 2,3-Dihydroxy-3-methylbutanoate hydro-lyase, EC 4.2.1.9
   2,3-dihydroxy-3-methylbutanoate <-> H2O + 3-methyl-2-oxobutanoate  (intracellular)
   Genes: SPNINV200_19390

14. L-Valine:pyruvate aminotransferase, EC 2.6.1.66
   3-methyl-2-oxobutanoate + L-alanine zwitterion <-> L-valine zwitterion + pyruvate  (intracellular)
   Genes: SPNINV200_18050 or SPNINV200_07520

15. pyruvate:2-oxobutanoate acetaldehydetransferase (decarboxylating), EC 2.2.1.6, 4.1.3.18
   H(+) + 2-oxobutanoate + pyruvate <-> (S)-2-hydroxy-2-ethyl-3-oxobutanoate + CO(2)  (intracellular)
   Genes: SPNINV200_04040 or SPNINV200_04050

16. (S)-2-Aceto-2-hydroxybutanoate:NADP+ oxidoreductase (isomerizing), EC 1.1.1.86, 5.4.99.3
   (S)-2-hydroxy-2-ethyl-3-oxobutanoate <-> (R)-3-hydroxy-3-methyl-2-oxopentanoate  (intracellular)
   Genes: SPNINV200_04060

17. pyruvate:pyruvate acetaldehydetransferase (decarboxylating), EC 2.2.1.6, 4.1.3.18
   H(+) + 2 pyruvate <-> CO(2) + 2-acetyllactate  (intracellular)
   Genes: SPNINV200_04040 or SPNINV200_04050

18. 2-Acetolactate methylmutase, EC 1.1.1.86, 5.4.99.3
   3-hydroxy-3-methyl-2-oxobutanoate <-> 2-acetyllactate  (intracellular)
   Genes: SPNINV200_04060

19. R01652, EC 1.1.1.85
   H(+) + (2S)-2-isopropyl-3-oxosuccinate(2-) <-> CO(2) + 4-methyl-2-oxopentanoate  (intracellular)
   Genes: SPNINV200_09810

20. L-Valine:NAD+ oxidoreductase(deaminating), EC 1.4.1.23, 1.4.1.9
   H(+) + NADH(2-) + NH4(+) + 3-methyl-2-oxobutanoate <-> L-valine zwitterion + H2O + NAD(+)  (intracellular)
   Genes: SPNINV200_07520 or SPNINV200_18050

21. L-Isoleucine:NAD+ oxidoreductase(deaminating), EC 1.4.1.9
   H2O + L-isoleucine zwitterion + NAD(+) <-> H(+) + NADH(2-) + NH4(+) + (S)-3-methyl-2-oxovalerate  (intracellular)
   Genes: SPNINV200_07520

22. L-threonine ammonia-lyase (2-oxobutanoate-forming), EC 4.3.1.19
   NH4(+) + 2-oxobutanoate <-> L-threonine zwitterion  (intracellular)
   Genes: SPNINV200_04090

23. (R)-2-Methylmalate hydro-lyase, EC 4.2.1.35
   H2O + citraconate(2-) <-> D-citramalate(2-)  (intracellular)
   Genes: SPNINV200_09830

Subsystem: Valine, leucine and isoleucine biosynthesis